One subsystem of filtered-Reactions.tbl (DriesClose/Validation-PaRMMoSaHN), a genome-scale metabolic model of an organism or community that the file does not name: 24 reactions and 10 genes.

1. alpha-ketoglutarate decarboxylase, EC 4.1.1.71
   CO2 + Succinatesemialdehyde-thiamindiphosphateanion → H+ + TPP + 2-Oxoglutarate  (cytosol)
   Genes: KMAKEL_08775 or KMAKEL_13665 or KMAKEL_18095

2. 2-Oxoglutarate carboxy-lyase, EC 4.1.1.71
   H+ + 2-Oxoglutarate → CO2 + 4-Oxobutanoate  (cytosol)
   Genes: KMAKEL_08775 or KMAKEL_13665 or KMAKEL_18095

3. menaquinone biosynthesis protein-related, EC 4.1.1.71
   H+ + 2-Oxoglutarate + Isochorismate → CO2 + Pyruvate + SHCHC  (cytosol)
   Genes: KMAKEL_08775 or KMAKEL_13665 or KMAKEL_18095

4. (S)-malate hydro-lyase (fumarate-forming), EC 4.2.1.2
   L-Malate ⇌ H2O + Fumarate  (cytosol)
   Genes: KMAKEL_05965

5. fumarate reductase, EC 1.3.5.1
   Fumarate + Menaquinol 8 → Succinate + Menaquinone 8  (cytosol)
   Genes: KMAKEL_05355 or KMAKEL_05360 or KMAKEL_16890

6. fumarate reductase complex (i.e. FRD, involved in anaerobic respiration, repressed in aerobic respiration), EC 1.3.5.1
   Succinate + Ubiquinone-8 → Fumarate + Ubiquinol-8  (cytosol)
   Genes: KMAKEL_05355 or KMAKEL_05360 or KMAKEL_16890

7. fumarate reductase, EC 1.3.5.1
   Fumarate + 2-Demethylmenaquinol 8 → Succinate + 2-Demethylmenaquinone 8  (cytosol)
   Genes: KMAKEL_05355 or KMAKEL_05360 or KMAKEL_16890

8. Succinic dehydrogenase, EC 1.3.5.1
   Succinate + Ubiquinone-6 → Fumarate + Ubiquinol-6  (cytosol)
   Genes: KMAKEL_05355 or KMAKEL_05360 or KMAKEL_16890

9. succinate dehydrogenase (menaquinol 7:0 proton), EC 1.3.5.1
   Fumarate [cytosol] + mql7 [extracellular space] ⇌ Succinate [cytosol] + Menaquinone 7 [extracellular space]
   Genes: KMAKEL_05355 or KMAKEL_05360 or KMAKEL_16890

10. succinate dehydrogenase (methylmenaquinol 7: 0proton), EC 1.3.5.1
   Fumarate [cytosol] + methymenaquinol 7 [extracellular space] → Succinate [cytosol] + methylmenaquinone 7 [extracellular space]
   Genes: KMAKEL_05355 or KMAKEL_05360 or KMAKEL_16890

11. citrate hydroxymutase, EC 4.2.1.3, 4.2.1.4
   Citrate ⇌ Isocitrate  (cytosol)
   Genes: KMAKEL_08245 or KMAKEL_11535

12. Isocitrate:NADP+ oxidoreductase (decarboxylating), EC 1.1.1.42
   NADP + Isocitrate → CO2 + 2-Oxoglutarate + NADPH  (cytosol)
   Genes: KMAKEL_16150

13. Isocitrate:NADP+ oxidoreductase (decarboxylating), EC 1.1.1.42
   NADP + Isocitrate ⇌ H+ + NADPH + Oxalosuccinate  (cytosol)
   Genes: KMAKEL_16150

14. oxalosuccinate carboxy-lyase (2-oxoglutarate-forming), EC 1.1.1.42
   H+ + Oxalosuccinate → CO2 + 2-Oxoglutarate  (cytosol)
   Genes: KMAKEL_16150

15. Isocitrate:NADP+ oxidoreductase, EC 1.1.1.42
   NADP + D-threo-Isocitric acid ⇌ H+ + NADPH + Oxalosuccinate  (cytosol)
   Genes: KMAKEL_16150

16. Isocitrate:NADP+ oxidoreductase, EC 1.1.1.42
   NADP + D-erythro-Isocitric acid ⇌ H+ + NADPH + Oxalosuccinate  (cytosol)
   Genes: KMAKEL_16150

17. isocitrate hydro-lyase (cis-aconitate-forming), EC 4.2.1.3, 4.2.1.4
   Isocitrate ⇌ H2O + cis-Aconitate  (cytosol)
   Genes: KMAKEL_08245 or KMAKEL_11535

18. citrate hydro-lyase (cis-aconitate-forming), EC 4.2.1.3, 4.2.1.4
   Citrate ⇌ H2O + cis-Aconitate  (cytosol)
   Genes: KMAKEL_08245 or KMAKEL_11535

19. isocitrate hydro-lyase (cis-aconitate-forming), EC 4.2.1.3, 4.2.1.4
   D-threo-Isocitric acid ⇌ H2O + cis-Aconitate  (cytosol)
   Genes: KMAKEL_08245 or KMAKEL_11535

20. isocitrate hydro-lyase (cis-aconitate-forming), EC 4.2.1.3, 4.2.1.4
   D-erythro-Isocitric acid ⇌ H2O + cis-Aconitate  (cytosol)
   Genes: KMAKEL_08245 or KMAKEL_11535

21. citrate hydroxymutase, EC 4.2.1.3, 4.2.1.4
   Citrate ⇌ D-threo-Isocitric acid  (cytosol)
   Genes: KMAKEL_08245 or KMAKEL_11535

22. Isocitrate:NADP+ oxidoreductase (decarboxylating), EC 1.1.1.42
   NADP + D-threo-Isocitric acid → CO2 + 2-Oxoglutarate + NADPH  (cytosol)
   Genes: KMAKEL_16150

23. citrate hydroxymutase, EC 4.2.1.3, 4.2.1.4
   Citrate ⇌ D-erythro-Isocitric acid  (cytosol)
   Genes: KMAKEL_08245 or KMAKEL_11535

24. Isocitrate:NADP+ oxidoreductase (decarboxylating), EC 1.1.1.42
   NADP + D-erythro-Isocitric acid → CO2 + 2-Oxoglutarate + NADPH  (cytosol)
   Genes: KMAKEL_16150

Genes: KMAKEL_16150, KMAKEL_08775, KMAKEL_13665, KMAKEL_18095, KMAKEL_05965, KMAKEL_08245, KMAKEL_11535, KMAKEL_05355, KMAKEL_05360, KMAKEL_16890

Subsystem: TCA cycle IV (2-oxoglutarate decarboxylase)